One subsystem of Lactobacillus rhamnosus GG ATCC 53103 (Tjmoutinho/Lactobacillus), a genome-scale metabolic model of Lacticaseibacillus rhamnosus GG: 109 reactions and 108 genes.
The model file names no subsystems; reactions are grouped by the subsystem or pathway that their identifiers have in BiGG, VMH, KEGG or MetaCyc, so a group may be only a fragment of its pathway.

reaction | equation | compartment | EC | gene rule | PMID
hydrogenase (ubiquinone-8: 2 protons) | 2 H+ [cytosol] + H2 [cytosol] + Ubiquinone-8 [cytosol] -> 2 H+ [extracellular] + Ubiquinol-8 [cytosol] | several | 1.18.99.1 | 568703_._30_._peg_._17 or 568703_._30_._peg_._18 or 568703_._30_._peg_._2219 | -
L-methionine R-oxide transport via ABC system | H2O [cytosol] + ATP [cytosol] + L-methionine R-oxide [extracellular] -> ADP [cytosol] + Phosphate [cytosol] + H+ [cytosol] + L-methionine R-oxide [cytosol] | several | - | (568703_._30_._peg_._1186 or 568703_._30_._peg_._1188 or 568703_._30_._peg_._2949 or 568703_._30_._peg_._500) and 568703_._30_._peg_._1190 | -
Lead (Pb+2) ABC transporter | H2O [cytosol] + ATP [cytosol] + Pb [cytosol] -> ADP [cytosol] + Phosphate [cytosol] + H+ [cytosol] + Pb [extracellular] | several | - | 568703_._30_._peg_._139 or 568703_._30_._peg_._1808 | -
glycine transport in/out via proton symport | Glycine [extracellular] + H+ [extracellular] <-> Glycine [cytosol] + H+ [cytosol] | several | 2.A.3.1.- | 568703_._30_._peg_._987 | -
oligopeptide-transporting ATPase | H2O [cytosol] + ATP [cytosol] + L-alanylglycine [extracellular] -> ADP [cytosol] + Phosphate [cytosol] + H+ [cytosol] + L-alanylglycine [cytosol] | several | 3.6.3.23, 3.A.1.5.- | (568703_._30_._peg_._1657 or 568703_._30_._peg_._1947 or 568703_._30_._peg_._2070) or (568703_._30_._peg_._1655 or 568703_._30_._peg_._1950 or 568703_._30_._peg_._2072) or (568703_._30_._peg_._1658 or 568703_._30_._peg_._1948 or 568703_._30_._peg_._2071) or (568703_._30_._peg_._1216 or 568703_._30_._peg_._1654 or 568703_._30_._peg_._206 or 568703_._30_._peg_._2074 or 568703_._30_._peg_._2817 or 568703_._30_._peg_._361) | -
Dipeptide transport via ABC system (ala-thr) | H2O [cytosol] + ATP [cytosol] + ala-L-Thr-L [extracellular] -> ADP [cytosol] + Phosphate [cytosol] + H+ [cytosol] + ala-L-Thr-L [cytosol] | several | 3.A.1.5.- | (568703_._30_._peg_._1657 or 568703_._30_._peg_._1947 or 568703_._30_._peg_._2070) or (568703_._30_._peg_._1655 or 568703_._30_._peg_._1950 or 568703_._30_._peg_._2072) or (568703_._30_._peg_._1658 or 568703_._30_._peg_._1948 or 568703_._30_._peg_._2071) or (568703_._30_._peg_._1216 or 568703_._30_._peg_._1654 or 568703_._30_._peg_._206 or 568703_._30_._peg_._2074 or 568703_._30_._peg_._2817 or 568703_._30_._peg_._361) | -
Dipeptide transport via ABC system (ala-glu) | H2O [cytosol] + ATP [cytosol] + ala-L-glu-L [extracellular] -> ADP [cytosol] + Phosphate [cytosol] + H+ [cytosol] + ala-L-glu-L [cytosol] | several | 3.A.1.5.- | (568703_._30_._peg_._1657 or 568703_._30_._peg_._1947 or 568703_._30_._peg_._2070) or (568703_._30_._peg_._1655 or 568703_._30_._peg_._1950 or 568703_._30_._peg_._2072) or (568703_._30_._peg_._1658 or 568703_._30_._peg_._1948 or 568703_._30_._peg_._2071) or (568703_._30_._peg_._1216 or 568703_._30_._peg_._1654 or 568703_._30_._peg_._206 or 568703_._30_._peg_._2074 or 568703_._30_._peg_._2817 or 568703_._30_._peg_._361) | -
salicin transport via PEP:Pyr PTS | Phosphoenolpyruvate [cytosol] + Salicin [extracellular] <-> Pyruvate [cytosol] + Salicin-6P [cytosol] | several | - | (568703_._30_._peg_._1057 or 568703_._30_._peg_._2203) and (568703_._30_._peg_._1057 or 568703_._30_._peg_._2203) and (568703_._30_._peg_._1057 or 568703_._30_._peg_._2203) and 568703_._30_._peg_._1825 | -
D-glucosamine transport via PEP:Pyr PTS | Phosphoenolpyruvate [cytosol] + GLUM [extracellular] <-> Pyruvate [cytosol] + D-Glucosamine phosphate [cytosol] | several | - | 568703_._30_._peg_._1825 | -
D-fructose transport via PEP:Pyr PTS | Phosphoenolpyruvate [cytosol] + D-Fructose [extracellular] <-> Pyruvate [cytosol] + D-fructose-1-phosphate [cytosol] | several | - | 568703_._30_._peg_._1353 and 568703_._30_._peg_._1353 and 568703_._30_._peg_._1353 and 568703_._30_._peg_._1825 | -
mannitol transport via PEP:Pyr PTS | Phosphoenolpyruvate [cytosol] + D-Mannitol [extracellular] <-> Pyruvate [cytosol] + D-mannitol-1-phosphate [cytosol] | several | - | 568703_._30_._peg_._1825 and 568703_._30_._peg_._2933 and 568703_._30_._peg_._2935 and 568703_._30_._peg_._2935 | -
maltose transport via PEP:Pyr PTS | Phosphoenolpyruvate [cytosol] + Maltose [extracellular] <-> Pyruvate [cytosol] + maltose-6-phosphate [cytosol] | several | - | 568703_._30_._peg_._1825 and 568703_._30_._peg_._2717 and 568703_._30_._peg_._2717 | -
sucrose transport via PEP:Pyr PTS | Phosphoenolpyruvate [cytosol] + Sucrose [extracellular] <-> Pyruvate [cytosol] + 6-Phosphosucrose [cytosol] | several | - | (568703_._30_._peg_._2112 or 568703_._30_._peg_._2113) and (568703_._30_._peg_._2112 or 568703_._30_._peg_._2113) and 568703_._30_._peg_._1825 | -
Galactitol transport via PEP:Pyr PTS | Phosphoenolpyruvate [cytosol] + Dulcose [extracellular] <-> Pyruvate [cytosol] + Galactitol 1-phosphate [cytosol] | several | - | (568703_._30_._peg_._2682 or 568703_._30_._peg_._2772) and 568703_._30_._peg_._1825 and 568703_._30_._peg_._2681 and 568703_._30_._peg_._345 | -
N-Acetyl-D-glucosamine transport via PEP:Pyr PTS | Phosphoenolpyruvate [cytosol] + N-Acetyl-D-glucosamine [extracellular] <-> Pyruvate [cytosol] + N-Acetyl-D-glucosamine 6-phosphate [cytosol] | several | - | 568703_._30_._peg_._1825 | -
arbutin transport via PEP:Pyr PTS | Phosphoenolpyruvate [cytosol] + Ursin [extracellular] <-> Pyruvate [cytosol] + Arbutin-6P [cytosol] | several | - | (568703_._30_._peg_._1057 or 568703_._30_._peg_._2203) and (568703_._30_._peg_._1057 or 568703_._30_._peg_._2203) and (568703_._30_._peg_._1057 or 568703_._30_._peg_._2203) and 568703_._30_._peg_._1825 | -
Lactose transport via PEP:Pyr PTS | Phosphoenolpyruvate [cytosol] + LACT [extracellular] <-> Pyruvate [cytosol] + Lactose-6-phosphate [cytosol] | several | - | 568703_._30_._peg_._652 or 568703_._30_._peg_._655 or 568703_._30_._peg_._652 | -
D-sorbitol transport via PEP:Pyr PTS | Phosphoenolpyruvate [cytosol] + Sorbitol [extracellular] <-> Pyruvate [cytosol] + Sorbitol 6-phosphate [cytosol] | several | - | 568703_._30_._peg_._1825 and 568703_._30_._peg_._2732 and 568703_._30_._peg_._2734 | -
D-mannose transport via PEP:Pyr PTS | Phosphoenolpyruvate [cytosol] + D-Mannose [extracellular] <-> Pyruvate [cytosol] + D-mannose-6-phosphate [cytosol] | several | - | 568703_._30_._peg_._2854 or ((568703_._30_._peg_._2763 or 568703_._30_._peg_._2856) and (568703_._30_._peg_._2763 or 568703_._30_._peg_._2856 or 568703_._30_._peg_._417) and 568703_._30_._peg_._1825 and 568703_._30_._peg_._2855) | -
D-glucose transport via PEP:Pyr PTS | D-Glucose [extracellular] + Phosphoenolpyruvate [cytosol] <-> Pyruvate [cytosol] + D-glucose-6-phosphate [cytosol] | several | - | 568703_._30_._peg_._1825 or (568703_._30_._peg_._2717 and 568703_._30_._peg_._2717) | -
trehalose transport via PEP:Pyr PTS | Phosphoenolpyruvate [cytosol] + TRHL [extracellular] <-> Pyruvate [cytosol] + Trehalose 6-phosphate [cytosol] | several | - | 568703_._30_._peg_._1825 and 568703_._30_._peg_._604 and 568703_._30_._peg_._604 | -
cellobiose transport via PEP:Pyr PTS | Phosphoenolpyruvate [cytosol] + CELB [extracellular] <-> Pyruvate [cytosol] + cellobiose 6-phoshate [cytosol] | several | - | ((568703_._30_._peg_._164 or 568703_._30_._peg_._2081 or 568703_._30_._peg_._2685 or 568703_._30_._peg_._2842) and (568703_._30_._peg_._166 or 568703_._30_._peg_._2085 or 568703_._30_._peg_._2693 or 568703_._30_._peg_._2839)) or (568703_._30_._peg_._163 or 568703_._30_._peg_._2261 or 568703_._30_._peg_._2686 or 568703_._30_._peg_._2841) | -
Cadmium-translocating P-type ATPase | H2O [cytosol] + ATP [cytosol] + Cd2+ [cytosol] -> ADP [cytosol] + Phosphate [cytosol] + H+ [cytosol] + Cd2+ [extracellular] | several | 3.6.3.3, 3.6.3.46, 3.A.3.-.- | 568703_._30_._peg_._139 or 568703_._30_._peg_._1808 | -
ATP phosphohydrolase (glycerol-3-phosphate-importing) | H2O [cytosol] + ATP [cytosol] + Glycerol-3-phosphate [extracellular] -> ADP [cytosol] + Phosphate [cytosol] + H+ [cytosol] + Glycerol-3-phosphate [cytosol] | several | 3.6.3.20, 7.6.2.j | 568703_._30_._peg_._2788 or 568703_._30_._peg_._2786 or 568703_._30_._peg_._2787 | -
H2Ot5 | H2O [cytosol] -> H2O [extracellular] | several | - | - | -
oligopeptide-transporting ATPase | H2O [cytosol] + ATP [cytosol] + Cys-Gly [extracellular] -> ADP [cytosol] + Phosphate [cytosol] + H+ [cytosol] + Cys-Gly [cytosol] | several | 3.6.3.23, 3.A.1.5.- | (568703_._30_._peg_._1657 or 568703_._30_._peg_._1947 or 568703_._30_._peg_._2070) or (568703_._30_._peg_._1655 or 568703_._30_._peg_._1950 or 568703_._30_._peg_._2072) or (568703_._30_._peg_._1658 or 568703_._30_._peg_._1948 or 568703_._30_._peg_._2071) or (568703_._30_._peg_._1216 or 568703_._30_._peg_._1654 or 568703_._30_._peg_._206 or 568703_._30_._peg_._2074 or 568703_._30_._peg_._2817 or 568703_._30_._peg_._361) | -
D-gluconate transport via proton symport, reversible | H+ [extracellular] + GLCN [extracellular] <-> H+ [cytosol] + GLCN [cytosol] | several | - | 568703_._30_._peg_._283 | -
Ammonia transport via diffusion | NH3 [extracellular] <-> NH3 [cytosol] | several | - | 568703_._30_._peg_._633 | -
hexanesulfonate transport via ABC system | H2O [cytosol] + ATP [cytosol] + hexanesulfonate [extracellular] -> ADP [cytosol] + Phosphate [cytosol] + H+ [cytosol] + hexanesulfonate [cytosol] | several | - | 568703_._30_._peg_._2455 | -
iron (II) transport via ABC system | H2O [cytosol] + ATP [cytosol] + Fe2+ [extracellular] -> ADP [cytosol] + Phosphate [cytosol] + H+ [cytosol] + Fe2+ [cytosol] | several | - | 568703_._30_._peg_._1886 | -
oligopeptide-transporting ATPase | H2O [cytosol] + ATP [cytosol] + Gly-Met [extracellular] -> ADP [cytosol] + Phosphate [cytosol] + H+ [cytosol] + Gly-Met [cytosol] | several | 3.6.3.23, 3.A.1.5.- | (568703_._30_._peg_._1657 or 568703_._30_._peg_._1947 or 568703_._30_._peg_._2070) or (568703_._30_._peg_._1655 or 568703_._30_._peg_._1950 or 568703_._30_._peg_._2072) or (568703_._30_._peg_._1658 or 568703_._30_._peg_._1948 or 568703_._30_._peg_._2071) or (568703_._30_._peg_._1216 or 568703_._30_._peg_._1654 or 568703_._30_._peg_._206 or 568703_._30_._peg_._2074 or 568703_._30_._peg_._2817 or 568703_._30_._peg_._361) | -
phosphate-transporting ATPase | H2O [cytosol] + ATP [cytosol] + Phosphate [extracellular] <-> ADP [cytosol] + 2 Phosphate [cytosol] + H+ [cytosol] | several | 3.6.3.27, 3.A.1.7.-, 7.3.2.1 | (568703_._30_._peg_._1287 or 568703_._30_._peg_._894) and (568703_._30_._peg_._897 or 568703_._30_._peg_._898) and 568703_._30_._peg_._895 and 568703_._30_._peg_._896 | -
nonpolar-amino-acid-transporting ATPase | H2O [cytosol] + ATP [cytosol] + L-Methionine [extracellular] -> ADP [cytosol] + Phosphate [cytosol] + L-Methionine [cytosol] + H+ [cytosol] | several | 3.6.3.22 | (568703_._30_._peg_._1186 or 568703_._30_._peg_._1188 or 568703_._30_._peg_._2949 or 568703_._30_._peg_._500) and 568703_._30_._peg_._1190 | -
cytochrome oxidase bo3 (ubiquinol-8: 2.5 protons) | 0.5 O2 [cytosol] + 2.5 H+ [cytosol] + Ubiquinol-8 [cytosol] -> H2O [cytosol] + 2.5 H+ [extracellular] + Ubiquinone-8 [cytosol] | several | - | (568703_._30_._peg_._17 or 568703_._30_._peg_._18 or 568703_._30_._peg_._2218) and (568703_._30_._peg_._17 or 568703_._30_._peg_._18 or 568703_._30_._peg_._2219) | -
Choline ABC transport | H2O [cytosol] + ATP [cytosol] + Choline sulfate [extracellular] -> ADP [cytosol] + Phosphate [cytosol] + H+ [cytosol] + Choline sulfate [cytosol] | several | - | 568703_._30_._peg_._81 | -
zinc transport via ABC system | H2O [cytosol] + ATP [cytosol] + Zn2+ [extracellular] -> ADP [cytosol] + Phosphate [cytosol] + Zn2+ [cytosol] + H+ [cytosol] | several | 3.A.1.15.-, 7.2.2.s | 568703_._30_._peg_._291 | -
choline transport via ABC system | H2O [cytosol] + ATP [cytosol] + Choline [extracellular] -> ADP [cytosol] + Phosphate [cytosol] + H+ [cytosol] + Choline [cytosol] | several | - | 568703_._30_._peg_._81 | -
oligopeptide-transporting ATPase | H2O [cytosol] + ATP [cytosol] + ala-L-asp-L [extracellular] -> ADP [cytosol] + Phosphate [cytosol] + H+ [cytosol] + ala-L-asp-L [cytosol] | several | 3.6.3.23, 3.A.1.5.- | (568703_._30_._peg_._1657 or 568703_._30_._peg_._1947 or 568703_._30_._peg_._2070) or (568703_._30_._peg_._1655 or 568703_._30_._peg_._1950 or 568703_._30_._peg_._2072) or (568703_._30_._peg_._1658 or 568703_._30_._peg_._1948 or 568703_._30_._peg_._2071) or (568703_._30_._peg_._1216 or 568703_._30_._peg_._1654 or 568703_._30_._peg_._206 or 568703_._30_._peg_._2074 or 568703_._30_._peg_._2817 or 568703_._30_._peg_._361) | -
melibiose transport in via symport | H+ [extracellular] + Melibiose [extracellular] <-> H+ [cytosol] + Melibiose [cytosol] | several | - | 568703_._30_._peg_._1880 | -
ethanesulfonate transport via ABC system | H2O [cytosol] + ATP [cytosol] + ethanesulfonate [extracellular] -> ADP [cytosol] + Phosphate [cytosol] + H+ [cytosol] + ethanesulfonate [cytosol] | several | - | 568703_._30_._peg_._2455 | -
ATP phosphohydrolase (taurine-importing) | H2O [cytosol] + ATP [cytosol] + Taurine [extracellular] -> ADP [cytosol] + Phosphate [cytosol] + H+ [cytosol] + Taurine [cytosol] | several | 3.6.3.36, 3.A.1.17.- | 568703_._30_._peg_._2455 or 568703_._30_._peg_._177 | -
Gly-Phe ABC transporters | H2O [cytosol] + ATP [cytosol] + Gly-Phe [extracellular] -> ADP [cytosol] + Phosphate [cytosol] + H+ [cytosol] + Gly-Phe [cytosol] | several | 3.A.1.5.- | (568703_._30_._peg_._1657 or 568703_._30_._peg_._1947 or 568703_._30_._peg_._2070) or (568703_._30_._peg_._1655 or 568703_._30_._peg_._1950 or 568703_._30_._peg_._2072) or (568703_._30_._peg_._1658 or 568703_._30_._peg_._1948 or 568703_._30_._peg_._2071) or (568703_._30_._peg_._1216 or 568703_._30_._peg_._1654 or 568703_._30_._peg_._206 or 568703_._30_._peg_._2074 or 568703_._30_._peg_._2817 or 568703_._30_._peg_._361) | -
D-serine transport via proton symport | H+ [extracellular] + D-Serine [extracellular] <-> H+ [cytosol] + D-Serine [cytosol] | several | 2.A.3.1.- | 568703_._30_._peg_._987 | -
SERt2 | L-Serine [extracellular] + H+ [extracellular] <-> L-Serine [cytosol] + H+ [cytosol] | several | 2.A.42.-.- | 568703_._30_._peg_._987 | -
D-xylose transport in via proton symport | H+ [extracellular] + Xylose [extracellular] <-> H+ [cytosol] + Xylose [cytosol] | several | - | 568703_._30_._peg_._557 | -
D-methionine transport via ABC system | H2O [cytosol] + ATP [cytosol] + D-Methionine [extracellular] -> ADP [cytosol] + Phosphate [cytosol] + H+ [cytosol] + D-Methionine [cytosol] | several | 7.4.2.j | (568703_._30_._peg_._1186 or 568703_._30_._peg_._1188 or 568703_._30_._peg_._2949 or 568703_._30_._peg_._500) and 568703_._30_._peg_._1190 | -
Butyro-betaine ABC transport | H2O [cytosol] + ATP [cytosol] + Butyro-betaine [extracellular] -> ADP [cytosol] + Phosphate [cytosol] + H+ [cytosol] + Butyro-betaine [cytosol] | several | - | (568703_._30_._peg_._2157 or 568703_._30_._peg_._2627) and (568703_._30_._peg_._2158 or 568703_._30_._peg_._2627) and (568703_._30_._peg_._2159 or 568703_._30_._peg_._2626) | -
Gly-Cys ABC transporters | H2O [cytosol] + ATP [cytosol] + Gly-Cys [extracellular] -> ADP [cytosol] + Phosphate [cytosol] + H+ [cytosol] + Gly-Cys [cytosol] | several | 3.A.1.5.- | (568703_._30_._peg_._1657 or 568703_._30_._peg_._1947 or 568703_._30_._peg_._2070) or (568703_._30_._peg_._1655 or 568703_._30_._peg_._1950 or 568703_._30_._peg_._2072) or (568703_._30_._peg_._1658 or 568703_._30_._peg_._1948 or 568703_._30_._peg_._2071) or (568703_._30_._peg_._1216 or 568703_._30_._peg_._1654 or 568703_._30_._peg_._206 or 568703_._30_._peg_._2074 or 568703_._30_._peg_._2817 or 568703_._30_._peg_._361) | -
Xanthine ion-coupled transport | H+ [extracellular] + XAN [extracellular] <-> H+ [cytosol] + XAN [cytosol] | several | 2.A.40.-.- | 568703_._30_._peg_._1070 | -
oligopeptide-transporting ATPase | H2O [cytosol] + ATP [cytosol] + Gly-Gln [extracellular] -> ADP [cytosol] + Phosphate [cytosol] + H+ [cytosol] + Gly-Gln [cytosol] | several | 3.6.3.23, 3.A.1.5.- | (568703_._30_._peg_._1657 or 568703_._30_._peg_._1947 or 568703_._30_._peg_._2070) or (568703_._30_._peg_._1655 or 568703_._30_._peg_._1950 or 568703_._30_._peg_._2072) or (568703_._30_._peg_._1658 or 568703_._30_._peg_._1948 or 568703_._30_._peg_._2071) or (568703_._30_._peg_._1216 or 568703_._30_._peg_._1654 or 568703_._30_._peg_._206 or 568703_._30_._peg_._2074 or 568703_._30_._peg_._2817 or 568703_._30_._peg_._361) | -
riboflavin transport in via proton symport | H+ [extracellular] + Riboflavin [extracellular] <-> H+ [cytosol] + Riboflavin [cytosol] | several | - | 568703_._30_._peg_._1377 | -
ATP phosphohydrolase (disaccharide-importing) | H2O [cytosol] + ATP [cytosol] + Amylotriose [extracellular] -> ADP [cytosol] + Phosphate [cytosol] + H+ [cytosol] + Amylotriose [cytosol] | several | 3.6.3.18 | 568703_._30_._peg_._945 | -
D-alanine transport via proton symport | H+ [extracellular] + D-Alanine [extracellular] <-> H+ [cytosol] + D-Alanine [cytosol] | several | 2.A.3.1.- | 568703_._30_._peg_._987 or 568703_._30_._peg_._987 | -
Maltose-ABC transport | H2O [cytosol] + ATP [cytosol] + Maltose [extracellular] -> ADP [cytosol] + Phosphate [cytosol] + H+ [cytosol] + Maltose [cytosol] | several | 3.6.3.18, 3.6.3.19, 3.A.1.1.- | 568703_._30_._peg_._945 | -
Isethionate transport via ABC system | H2O [cytosol] + ATP [cytosol] + Isethionate [extracellular] -> ADP [cytosol] + Phosphate [cytosol] + H+ [cytosol] + Isethionate [cytosol] | several | - | 568703_._30_._peg_._2455 | -
butanesulfonate transport via ABC system | H2O [cytosol] + ATP [cytosol] + butanesulfonate [extracellular] -> ADP [cytosol] + Phosphate [cytosol] + H+ [cytosol] + butanesulfonate [cytosol] | several | - | 568703_._30_._peg_._2455 | -
L-lysine reversible transport via proton symport | L-Lysine [extracellular] + H+ [extracellular] <-> L-Lysine [cytosol] + H+ [cytosol] | several | - | 568703_._30_._peg_._1898 or 568703_._30_._peg_._470 | -
Glycine betaine transport via ABC system | H2O [cytosol] + ATP [cytosol] + BET [extracellular] -> ADP [cytosol] + Phosphate [cytosol] + H+ [cytosol] + BET [cytosol] | several | 3.A.1.12.- | ((568703_._30_._peg_._2157 or 568703_._30_._peg_._2627) and (568703_._30_._peg_._2158 or 568703_._30_._peg_._2627) and (568703_._30_._peg_._2159 or 568703_._30_._peg_._2626)) or (568703_._30_._peg_._2159 or 568703_._30_._peg_._2626) | -
Gly-Try ABC transporters | H2O [cytosol] + ATP [cytosol] + Gly-Tyr [extracellular] -> ADP [cytosol] + Phosphate [cytosol] + H+ [cytosol] + Gly-Tyr [cytosol] | several | 3.A.1.5.- | (568703_._30_._peg_._1657 or 568703_._30_._peg_._1947 or 568703_._30_._peg_._2070) or (568703_._30_._peg_._1655 or 568703_._30_._peg_._1950 or 568703_._30_._peg_._2072) or (568703_._30_._peg_._1658 or 568703_._30_._peg_._1948 or 568703_._30_._peg_._2071) or (568703_._30_._peg_._1216 or 568703_._30_._peg_._1654 or 568703_._30_._peg_._206 or 568703_._30_._peg_._2074 or 568703_._30_._peg_._2817 or 568703_._30_._peg_._361) | -
ATP phosphohydrolase (ferric-ion-transporting) | H2O [cytosol] + ATP [cytosol] + fe3 [extracellular] -> ADP [cytosol] + Phosphate [cytosol] + H+ [cytosol] + fe3 [cytosol] | several | 3.6.3.30, 7.2.2.e | - | -
Proton sodium antiport | H+ [cytosol] + Na+ [extracellular] <-> H+ [extracellular] + Na+ [cytosol] | several | - | (568703_._30_._peg_._458 or 568703_._30_._peg_._746) or 568703_._30_._peg_._618 or 568703_._30_._peg_._618 | -
manganese transport in via proton symport | Mn2+ [extracellular] + H+ [extracellular] -> Mn2+ [cytosol] + H+ [cytosol] | several | 2.A.55.-.- | 568703_._30_._peg_._1987 or 568703_._30_._peg_._2425 | -
cobalt transport in/out via permease (no H+) | Co2+ [cytosol] <-> Co2+ [extracellular] | several | - | 568703_._30_._peg_._729 or 568703_._30_._peg_._862 | -
arsenobetaine transport in via ABC system | H2O [cytosol] + ATP [cytosol] + ARSENOBETAINE [extracellular] -> ADP [cytosol] + Phosphate [cytosol] + H+ [cytosol] + ARSENOBETAINE [cytosol] | several | - | (568703_._30_._peg_._2157 or 568703_._30_._peg_._2627) and (568703_._30_._peg_._2158 or 568703_._30_._peg_._2627) and (568703_._30_._peg_._2159 or 568703_._30_._peg_._2626) | -
L-methionine S-oxide transport via ABC system | H2O [cytosol] + ATP [cytosol] + L-Methionine S-oxide [extracellular] -> ADP [cytosol] + Phosphate [cytosol] + H+ [cytosol] + L-Methionine S-oxide [cytosol] | several | - | (568703_._30_._peg_._1186 or 568703_._30_._peg_._1188 or 568703_._30_._peg_._2949 or 568703_._30_._peg_._500) and 568703_._30_._peg_._1190 | -
Mercury (Hg+2) ABC transporter | H2O [cytosol] + ATP [cytosol] + Hg2+ [cytosol] -> ADP [cytosol] + Phosphate [cytosol] + H+ [cytosol] + Hg2+ [extracellular] | several | - | 568703_._30_._peg_._139 or 568703_._30_._peg_._1808 | -
oligopeptide-transporting ATPase | H2O [cytosol] + ATP [cytosol] + Ala-Leu [extracellular] -> ADP [cytosol] + Phosphate [cytosol] + H+ [cytosol] + Ala-Leu [cytosol] | several | 3.6.3.23, 3.A.1.5.- | (568703_._30_._peg_._1657 or 568703_._30_._peg_._1947 or 568703_._30_._peg_._2070) or (568703_._30_._peg_._1655 or 568703_._30_._peg_._1950 or 568703_._30_._peg_._2072) or (568703_._30_._peg_._1658 or 568703_._30_._peg_._1948 or 568703_._30_._peg_._2071) or (568703_._30_._peg_._1216 or 568703_._30_._peg_._1654 or 568703_._30_._peg_._206 or 568703_._30_._peg_._2074 or 568703_._30_._peg_._2817 or 568703_._30_._peg_._361) | -
cysteate transport via ABC system | H2O [cytosol] + ATP [cytosol] + L-Cysteate [extracellular] -> ADP [cytosol] + Phosphate [cytosol] + H+ [cytosol] + L-Cysteate [cytosol] | several | - | 568703_._30_._peg_._2455 | -
oligopeptide-transporting ATPase | H2O [cytosol] + ATP [cytosol] + gly-asp-L [extracellular] -> ADP [cytosol] + Phosphate [cytosol] + H+ [cytosol] + gly-asp-L [cytosol] | several | 3.6.3.23 | (568703_._30_._peg_._1657 or 568703_._30_._peg_._1947 or 568703_._30_._peg_._2070) or (568703_._30_._peg_._1655 or 568703_._30_._peg_._1950 or 568703_._30_._peg_._2072) or (568703_._30_._peg_._1658 or 568703_._30_._peg_._1948 or 568703_._30_._peg_._2071) or (568703_._30_._peg_._1216 or 568703_._30_._peg_._1654 or 568703_._30_._peg_._206 or 568703_._30_._peg_._2074 or 568703_._30_._peg_._2817 or 568703_._30_._peg_._361) | -
MOPS transport via ABC system | H2O [cytosol] + ATP [cytosol] + MOPS [extracellular] -> ADP [cytosol] + Phosphate [cytosol] + H+ [cytosol] + MOPS [cytosol] | several | - | 568703_._30_._peg_._2455 | -
cytochrome oxidase bd (menaquinol-8: 2 protons) | 0.5 O2 [cytosol] + 2 H+ [cytosol] + Menaquinol 8 [cytosol] -> H2O [cytosol] + 2 H+ [extracellular] + Menaquinone 8 [cytosol] | several | - | (568703_._30_._peg_._17 or 568703_._30_._peg_._18 or 568703_._30_._peg_._2219) or (568703_._30_._peg_._17 or 568703_._30_._peg_._18 or 568703_._30_._peg_._2218) | -
Crotono-betaine ABC transport | H2O [cytosol] + ATP [cytosol] + crotonobetaine [extracellular] -> ADP [cytosol] + Phosphate [cytosol] + H+ [cytosol] + crotonobetaine [cytosol] | several | - | (568703_._30_._peg_._2157 or 568703_._30_._peg_._2627) and (568703_._30_._peg_._2158 or 568703_._30_._peg_._2627) and (568703_._30_._peg_._2159 or 568703_._30_._peg_._2626) | -
sulfoacetate transport via ABC system | H2O [cytosol] + ATP [cytosol] + Sulfoacetate [extracellular] -> ADP [cytosol] + Phosphate [cytosol] + H+ [cytosol] + Sulfoacetate [cytosol] | several | - | 568703_._30_._peg_._2455 | -
Dipeptide transport via ABC system (gly-pro-L) | H2O [cytosol] + ATP [cytosol] + gly-pro-L [extracellular] -> ADP [cytosol] + Phosphate [cytosol] + H+ [cytosol] + gly-pro-L [cytosol] | several | 3.A.1.5.- | (568703_._30_._peg_._1657 or 568703_._30_._peg_._1947 or 568703_._30_._peg_._2070) or (568703_._30_._peg_._1655 or 568703_._30_._peg_._1950 or 568703_._30_._peg_._2072) or (568703_._30_._peg_._1658 or 568703_._30_._peg_._1948 or 568703_._30_._peg_._2071) or (568703_._30_._peg_._1216 or 568703_._30_._peg_._1654 or 568703_._30_._peg_._206 or 568703_._30_._peg_._2074 or 568703_._30_._peg_._2817 or 568703_._30_._peg_._361) | -
maltohexaose transport via ABC system | H2O [cytosol] + ATP [cytosol] + Maltohexaose [extracellular] -> ADP [cytosol] + Phosphate [cytosol] + H+ [cytosol] + Maltohexaose [cytosol] | several | - | 568703_._30_._peg_._945 | -
Gly-Leu ABC transporters | H2O [cytosol] + ATP [cytosol] + Gly-Leu [extracellular] -> ADP [cytosol] + Phosphate [cytosol] + H+ [cytosol] + Gly-Leu [cytosol] | several | 3.A.1.5.- | (568703_._30_._peg_._1657 or 568703_._30_._peg_._1947 or 568703_._30_._peg_._2070) or (568703_._30_._peg_._1655 or 568703_._30_._peg_._1950 or 568703_._30_._peg_._2072) or (568703_._30_._peg_._1658 or 568703_._30_._peg_._1948 or 568703_._30_._peg_._2071) or (568703_._30_._peg_._1216 or 568703_._30_._peg_._1654 or 568703_._30_._peg_._206 or 568703_._30_._peg_._2074 or 568703_._30_._peg_._2817 or 568703_._30_._peg_._361) | -
ABC-type manganese permease complex | H2O [cytosol] + ATP [cytosol] + Mn2+ [extracellular] -> ADP [cytosol] + Phosphate [cytosol] + Mn2+ [cytosol] + H+ [cytosol] | several | 3.6.3.35, 3.A.1.15.-, 7.2.2.c | 568703_._30_._peg_._2434 and 568703_._30_._peg_._2435 and 568703_._30_._peg_._2436 | -
O2 transport via diffusion | O2 [extracellular] <-> O2 [cytosol] | several | - | - | -
Dipeptide transport via ABC system (gly-glu) | H2O [cytosol] + ATP [cytosol] + gly-glu-L [extracellular] -> ADP [cytosol] + Phosphate [cytosol] + H+ [cytosol] + gly-glu-L [cytosol] | several | - | (568703_._30_._peg_._1657 or 568703_._30_._peg_._1947 or 568703_._30_._peg_._2070) or (568703_._30_._peg_._1655 or 568703_._30_._peg_._1950 or 568703_._30_._peg_._2072) or (568703_._30_._peg_._1658 or 568703_._30_._peg_._1948 or 568703_._30_._peg_._2071) or (568703_._30_._peg_._1216 or 568703_._30_._peg_._1654 or 568703_._30_._peg_._206 or 568703_._30_._peg_._2074 or 568703_._30_._peg_._2817 or 568703_._30_._peg_._361) | -
methanesulfonate transport via ABC system | H2O [cytosol] + ATP [cytosol] + methanesulfonate [extracellular] -> ADP [cytosol] + Phosphate [cytosol] + H+ [cytosol] + methanesulfonate [cytosol] | several | - | 568703_._30_._peg_._2455 | -
oligopeptide-transporting ATPase | H2O [cytosol] + ATP [cytosol] + Ala-Gln [extracellular] -> ADP [cytosol] + Phosphate [cytosol] + H+ [cytosol] + Ala-Gln [cytosol] | several | 3.6.3.23, 3.A.1.5.- | (568703_._30_._peg_._1657 or 568703_._30_._peg_._1947 or 568703_._30_._peg_._2070) or (568703_._30_._peg_._1655 or 568703_._30_._peg_._1950 or 568703_._30_._peg_._2072) or (568703_._30_._peg_._1658 or 568703_._30_._peg_._1948 or 568703_._30_._peg_._2071) or (568703_._30_._peg_._1216 or 568703_._30_._peg_._1654 or 568703_._30_._peg_._206 or 568703_._30_._peg_._2074 or 568703_._30_._peg_._2817 or 568703_._30_._peg_._361) | -
Uracil permease | H+ [extracellular] + Uracil [extracellular] <-> H+ [cytosol] + Uracil [cytosol] | several | 2.A.40.-.- | 568703_._30_._peg_._1456 | -
ATP phosphohydrolase (polar-amino-acid-importing) | H2O [cytosol] + ATP [cytosol] + L-Glutamine [extracellular] -> ADP [cytosol] + Phosphate [cytosol] + L-Glutamine [cytosol] + H+ [cytosol] | several | 3.6.3.21, 7.4.2.1 | 568703_._30_._peg_._2016 or 568703_._30_._peg_._2878 | -
Dipeptide transport via ABC system (met-ala) | H2O [cytosol] + ATP [cytosol] + met-L-ala-L [extracellular] -> ADP [cytosol] + Phosphate [cytosol] + H+ [cytosol] + met-L-ala-L [cytosol] | several | 3.A.1.5.- | (568703_._30_._peg_._1657 or 568703_._30_._peg_._1947 or 568703_._30_._peg_._2070) or (568703_._30_._peg_._1655 or 568703_._30_._peg_._1950 or 568703_._30_._peg_._2072) or (568703_._30_._peg_._1658 or 568703_._30_._peg_._1948 or 568703_._30_._peg_._2071) or (568703_._30_._peg_._1216 or 568703_._30_._peg_._1654 or 568703_._30_._peg_._206 or 568703_._30_._peg_._2074 or 568703_._30_._peg_._2817 or 568703_._30_._peg_._361) | -
Dipeptide transport via ABC system (gly-asn) | H2O [cytosol] + ATP [cytosol] + gly-asn-L [extracellular] -> ADP [cytosol] + Phosphate [cytosol] + H+ [cytosol] + gly-asn-L [cytosol] | several | 3.A.1.5.- | (568703_._30_._peg_._1657 or 568703_._30_._peg_._1947 or 568703_._30_._peg_._2070) or (568703_._30_._peg_._1655 or 568703_._30_._peg_._1950 or 568703_._30_._peg_._2072) or (568703_._30_._peg_._1658 or 568703_._30_._peg_._1948 or 568703_._30_._peg_._2071) or (568703_._30_._peg_._1216 or 568703_._30_._peg_._1654 or 568703_._30_._peg_._206 or 568703_._30_._peg_._2074 or 568703_._30_._peg_._2817 or 568703_._30_._peg_._361) | -
Potassium uptake | K+ [extracellular] <-> K+ [cytosol] | several | 1.A.1.-.- | 568703_._30_._peg_._794 | -
oligopeptide-transporting ATPase | H2O [cytosol] + ATP [cytosol] + Ala-His [extracellular] -> ADP [cytosol] + Phosphate [cytosol] + H+ [cytosol] + Ala-His [cytosol] | several | 3.6.3.23, 3.A.1.5.- | (568703_._30_._peg_._1657 or 568703_._30_._peg_._1947 or 568703_._30_._peg_._2070) or (568703_._30_._peg_._1655 or 568703_._30_._peg_._1950 or 568703_._30_._peg_._2072) or (568703_._30_._peg_._1658 or 568703_._30_._peg_._1948 or 568703_._30_._peg_._2071) or (568703_._30_._peg_._1216 or 568703_._30_._peg_._1654 or 568703_._30_._peg_._206 or 568703_._30_._peg_._2074 or 568703_._30_._peg_._2817 or 568703_._30_._peg_._361) | -
thiamine transport via ABC system | H2O [cytosol] + ATP [cytosol] + Thiamin [extracellular] -> ADP [cytosol] + Phosphate [cytosol] + H+ [cytosol] + Thiamin [cytosol] | several | 7.6.2.p | 568703_._30_._peg_._368 and 568703_._30_._peg_._369 | -
Myo-inositol transporter 1 | H+ [extracellular] + L-Inositol [extracellular] <-> H+ [cytosol] + L-Inositol [cytosol] | several | - | 568703_._30_._peg_._1823 or 568703_._30_._peg_._265 | -
CO2 transporter via diffusion | CO2 [extracellular] <-> CO2 [cytosol] | several | - | - | -
Octadecanoate transport via proton symport | H+ [extracellular] + ocdca [extracellular] -> H+ [cytosol] + ocdca [cytosol] | several | - | - | -
ARGt2 | L-Arginine [extracellular] + H+ [extracellular] -> L-Arginine [cytosol] + H+ [cytosol] | several | - | - | -
sulfate transport in via proton symport | Sulfate [extracellular] + H+ [extracellular] -> Sulfate [cytosol] + H+ [cytosol] | several | 2.A.53.-.- | - | -
chlorideion transport out via diffusion | Cl- [extracellular] -> Cl- [cytosol] | several | - | - | -
Pantothenate sodium symporter | PAN [extracellular] + Na+ [extracellular] -> PAN [cytosol] + Na+ [cytosol] | several | - | - | -
NMN permease | Nicotinamide ribonucleotide [extracellular] -> Nicotinamide ribonucleotide [cytosol] | several | - | - | -
L-tryptophan transport in via proton symport | L-Tryptophan [extracellular] + H+ [extracellular] -> L-Tryptophan [cytosol] + H+ [cytosol] | several | 2.A.3.1.- | - | -
Menaquinone transport | Menaquinone 7 [extracellular] -> Menaquinone 7 [cytosol] | several | - | - | -
calcium transport in/out via proton antiporter | Ca2+ [extracellular] + H+ [cytosol] -> Ca2+ [cytosol] + H+ [extracellular] | several | 2.A.19.-.- | - | -
L-valine transport in via proton symport | H+ [extracellular] + L-Valine [extracellular] -> H+ [cytosol] + L-Valine [cytosol] | several | - | - | -
NADH dehydrogenase (demethylmenaquinone-8 & 2.8 protons) | NAD [cytosol] + 2.8 H+ [extracellular] + 2-Demethylmenaquinol 8 [cytosol] -> NADH [cytosol] + 3.8 H+ [cytosol] + 2-Demethylmenaquinone 8 [cytosol] | several | 1.6.5.3 | - | -
spermidine transport via ABC system | H2O [cytosol] + ATP [cytosol] + Spermidine [extracellular] -> ADP [cytosol] + Phosphate [cytosol] + H+ [cytosol] + Spermidine [cytosol] | several | 3.6.3.31 | - | -
Branched chain amino acid:H+ symporter (Isoleucine) | H+ [extracellular] + L-Isoleucine [extracellular] -> H+ [cytosol] + L-Isoleucine [cytosol] | several | - | - | -
Heme transport via ABC system | H2O [cytosol] + ATP [cytosol] + Heme [extracellular] -> ADP [cytosol] + Phosphate [cytosol] + Heme [cytosol] + H+ [cytosol] | several | - | - | -
folate transport via proton simport | H+ [extracellular] + Folate [extracellular] -> H+ [cytosol] + Folate [cytosol] | several | - | - | -
Copper transport via ABC system | H2O [cytosol] + ATP [cytosol] + Cu2+ [extracellular] -> ADP [cytosol] + Phosphate [cytosol] + Cu2+ [cytosol] + H+ [cytosol] | several | - | 568703_._30_._peg_._139 or 568703_._30_._peg_._1808 | -
Copper-transporting ATPase | H2O [cytosol] + ATP [cytosol] + Cu2+ [cytosol] -> ADP [cytosol] + Phosphate [cytosol] + Cu2+ [extracellular] + H+ [cytosol] | several | 3.6.3.-, 3.6.3.4, 3.A.3.-.- | 568703_._30_._peg_._139 or 568703_._30_._peg_._1808 | -
Mg2+-importing ATPase | H2O [cytosol] + ATP [cytosol] + Mg [extracellular] -> ADP [cytosol] + Phosphate [cytosol] + H+ [cytosol] + Mg [cytosol] | several | 3.6.3.2, 7.2.2.m | - | -
magnesium transport in/out via permease (no H+) | Mg [cytosol] <-> Mg [extracellular] | several | 1.A.35.-.- | 568703_._30_._peg_._729 or 568703_._30_._peg_._862 | -

Genes: 568703_._30_._peg_._17, 568703_._30_._peg_._18, 568703_._30_._peg_._2219, 568703_._30_._peg_._1186, 568703_._30_._peg_._1188, 568703_._30_._peg_._2949, 568703_._30_._peg_._500, 568703_._30_._peg_._1190, 568703_._30_._peg_._139, 568703_._30_._peg_._1808, 568703_._30_._peg_._987, 568703_._30_._peg_._1657, 568703_._30_._peg_._1947, 568703_._30_._peg_._2070, 568703_._30_._peg_._1655, 568703_._30_._peg_._1950, 568703_._30_._peg_._2072, 568703_._30_._peg_._1658, 568703_._30_._peg_._1948, 568703_._30_._peg_._2071, 568703_._30_._peg_._1216, 568703_._30_._peg_._1654, 568703_._30_._peg_._206, 568703_._30_._peg_._2074, 568703_._30_._peg_._2817, 568703_._30_._peg_._361, 568703_._30_._peg_._1057, 568703_._30_._peg_._2203, 568703_._30_._peg_._1825, 568703_._30_._peg_._1353, 568703_._30_._peg_._2788, 568703_._30_._peg_._2786, 568703_._30_._peg_._2787, 568703_._30_._peg_._2933, 568703_._30_._peg_._2935, 568703_._30_._peg_._283, 568703_._30_._peg_._633, 568703_._30_._peg_._2455, 568703_._30_._peg_._1886, 568703_._30_._peg_._2717, 568703_._30_._peg_._1287, 568703_._30_._peg_._894, 568703_._30_._peg_._897, 568703_._30_._peg_._898, 568703_._30_._peg_._895, 568703_._30_._peg_._896, 568703_._30_._peg_._2218, 568703_._30_._peg_._81, 568703_._30_._peg_._291, 568703_._30_._peg_._2112, 568703_._30_._peg_._2113, 568703_._30_._peg_._1880, 568703_._30_._peg_._2682, 568703_._30_._peg_._2772, 568703_._30_._peg_._2681, 568703_._30_._peg_._345, 568703_._30_._peg_._177, 568703_._30_._peg_._557, 568703_._30_._peg_._2157, 568703_._30_._peg_._2627, 568703_._30_._peg_._2158, 568703_._30_._peg_._2159, 568703_._30_._peg_._2626, 568703_._30_._peg_._652, 568703_._30_._peg_._655, 568703_._30_._peg_._1070, 568703_._30_._peg_._1377, 568703_._30_._peg_._945, 568703_._30_._peg_._2732, 568703_._30_._peg_._2734, 568703_._30_._peg_._2854, 568703_._30_._peg_._2763, 568703_._30_._peg_._2856, 568703_._30_._peg_._417, 568703_._30_._peg_._2855, 568703_._30_._peg_._1898, 568703_._30_._peg_._470, 568703_._30_._peg_._458, 568703_._30_._peg_._746, 568703_._30_._peg_._618, 568703_._30_._peg_._1987, 568703_._30_._peg_._2425, 568703_._30_._peg_._729, 568703_._30_._peg_._862, 568703_._30_._peg_._604, 568703_._30_._peg_._2434, 568703_._30_._peg_._2435, 568703_._30_._peg_._2436, 568703_._30_._peg_._1456, 568703_._30_._peg_._2016, 568703_._30_._peg_._2878, 568703_._30_._peg_._794, 568703_._30_._peg_._368, 568703_._30_._peg_._369, 568703_._30_._peg_._164, 568703_._30_._peg_._2081, 568703_._30_._peg_._2685, 568703_._30_._peg_._2842, 568703_._30_._peg_._166, 568703_._30_._peg_._2085, 568703_._30_._peg_._2693, 568703_._30_._peg_._2839, 568703_._30_._peg_._163, 568703_._30_._peg_._2261, 568703_._30_._peg_._2686, 568703_._30_._peg_._2841, 568703_._30_._peg_._1823, 568703_._30_._peg_._265

Subsystem: Transport